Biosynthesis of secondary metabolites - Corynebacterium glaucum (part 2 of 2)
KEGG pathway cgv01110
Organism: Corynebacterium glaucum (Prokaryotes > Bacteria > Actinomycetota > Corynebacterium)
Projected from a reference pathway through KEGG orthologs, so not all of it need apply to this organism.

Further reactions
* Acetaldehyde <=> Acetate. Acetaldehyde + NADP+ + H2O <=> Acetate + NADPH + H+ (R00711, EC 1.2.1.-). Catalysed by aldehyde dehydrogenase: thcA (CGLAU_11175).
* Pyruvate <=> Phosphoenolpyruvate. ATP + Pyruvate <=> ADP + Phosphoenolpyruvate (R00200, EC 2.7.1.40). Catalysed by pyruvate kinase: pyk (CGLAU_08130).
* Pyruvate <=> Acetyl-CoA. Pyruvate + CoA + NAD+ <=> Acetyl-CoA + CO2 + NADH + H+ (R00209, EC 1.2.1.104). Catalysed by pyruvate dehydrogenase E1 component: aceE (CGLAU_08915); dihydrolipoyl dehydrogenase: lpd; pyruvate dehydrogenase E2 component (dihydrolipoyllysine-residue acetyltransferase): aceF (CGLAU_08600).
* Oxaloacetate <=> Phosphoenolpyruvate. GTP + Oxaloacetate <=> GDP + Phosphoenolpyruvate + CO2 (R00431, EC 4.1.1.32). Catalysed by phosphoenolpyruvate carboxykinase (GTP): pckG (CGLAU_11395).
* Oxaloacetate <=> Phosphoenolpyruvate. ITP + Oxaloacetate <=> IDP + Phosphoenolpyruvate + CO2 (R00726, EC 4.1.1.32). Catalysed by phosphoenolpyruvate carboxykinase (GTP): pckG.
* L-Tyrosine <=> 3-(4-Hydroxyphenyl)pyruvate. L-Tyrosine + 2-Oxoglutarate <=> 3-(4-Hydroxyphenyl)pyruvate + L-Glutamate (R00734, EC 2.6.1.9). Catalysed by histidinol-phosphate aminotransferase: pat1, pat2, hisC.
* Isopentenyl diphosphate + Geranyl diphosphate <=> 2-cis,6-trans-Farnesyl diphosphate. Geranyl diphosphate + Isopentenyl diphosphate <=> 2-cis,6-trans-Farnesyl diphosphate + Diphosphate (R08528, EC 2.5.1.68). Catalysed by short-chain Z-isoprenyl diphosphate synthase: uppS (CGLAU_04350).
* Dimethylallyl diphosphate <=> tRNA containing 6-isopentenyladenosine. Dimethylallyl diphosphate + tRNA adenine <=> Diphosphate + tRNA containing 6-isopentenyladenosine (R01122, EC 2.5.1.75). Catalysed by tRNA dimethylallyltransferase: miaA (CGLAU_07390).
* Dimethylallyl diphosphate <=> 1-Hydroxy-2-methyl-2-butenyl 4-diphosphate. Dimethylallyl diphosphate + 2 Oxidized ferredoxin + H2O <=> 1-Hydroxy-2-methyl-2-butenyl 4-diphosphate + 2 Reduced ferredoxin + 2 H+ (R08210, EC 1.17.7.4). Catalysed by 4-hydroxy-3-methylbut-2-en-1-yl diphosphate reductase: ispH.
* 2,3-Dihydroxybenzoate <=> Enterochelin. 6 ATP + 3 2,3-Dihydroxybenzoate + 3 L-Serine <=> Enterochelin + 6 AMP + 6 Diphosphate (R07644, EC 6.3.2.14). Catalysed by enterobactin synthetase component D / holo-[acyl-carrier protein] synthase: npt (CGLAU_07700).
* (S)-2-Acetolactate <=> (R)-Acetoin. (S)-2-Acetolactate <=> (R)-Acetoin + CO2 (R02948, EC 4.1.1.5). Catalysed by acetolactate decarboxylase: alsD (CGLAU_02735).
* Diacetyl <=> (S)-Acetoin. Diacetyl + NADH + H+ <=> (S)-Acetoin + NAD+ (R09078, EC 1.1.1.304). Catalysed by meso-butanediol dehydrogenase / (S,S)-butanediol dehydrogenase / diacetyl reductase: budC (CGLAU_02765).
* L-Valine <=> 3-Methyl-2-oxobutanoic acid. L-Valine + Pyruvate <=> 3-Methyl-2-oxobutanoic acid + L-Alanine (R01215, EC 2.6.1.66). Catalysed by alanine-synthesizing transaminase: alaA (CGLAU_11285).
* 2-Oxoglutarate <=> Succinyl-CoA. 2-Oxoglutarate + CoA + NAD+ <=> Succinyl-CoA + CO2 + NADH + H+ (R08549, EC 1.2.1.105). Catalysed by dihydrolipoyl dehydrogenase: lpd; multifunctional 2-oxoglutarate metabolism enzyme: odhA (CGLAU_04985).
* L-Glutamate <=> L-Glutamyl 5-phosphate. ATP + L-Glutamate <=> ADP + L-Glutamyl 5-phosphate (R00239, EC 2.7.2.11). Catalysed by glutamate 5-kinase: proB (CGLAU_09680).
* L-Glutamate <=> N-Acetyl-L-glutamate. Acetyl-CoA + L-Glutamate <=> CoA + N-Acetyl-L-glutamate (R00259, EC 2.3.1.1). Catalysed by glutamate N-acetyltransferase / amino-acid N-acetyltransferase: argJ (CGLAU_06030); N-acetylglutamate synthase: CGLAU_10950.
* N-Acetyl-L-glutamate <=> N-Acetyl-L-glutamate 5-phosphate. ATP + N-Acetyl-L-glutamate <=> ADP + N-Acetyl-L-glutamate 5-phosphate (R02649, EC 2.7.2.8). Catalysed by acetylglutamate kinase: argB (CGLAU_06035).
* Uroporphyrinogen I <=> Coproporphyrinogen I. Uroporphyrinogen I <=> Coproporphyrinogen I + 4 CO2 (R04972, EC 4.1.1.37). Catalysed by uroporphyrinogen decarboxylase: hemE.
* Coproporphyrinogen III <=> Coproporphyrin III. Coproporphyrinogen III + 3 Oxygen <=> Coproporphyrin III + 3 Hydrogen peroxide (R04178, EC 1.3.3.15). Catalysed by protoporphyrinogen/coproporphyrinogen III oxidase: hemY.
* Protoporphyrin <=> Magnesium protoporphyrin. ATP + Protoporphyrin + Magnesium cation + H2O <=> ADP + Orthophosphate + Magnesium protoporphyrin + 2 H+ (R03877, EC 6.6.1.1). Catalysed by magnesium chelatase subunit I: bchI (CGLAU_04695).
* Heme <=> Heme O. Heme + H2O + trans,trans-Farnesyl diphosphate <=> Heme O + Diphosphate (R07411, EC 2.5.1.141). Catalysed by heme o synthase: ctaB (CGLAU_06670).
* Heme O <=> Heme A. Heme O + H2O + 2 Acceptor <=> Heme A + 2 Reduced acceptor (R07412, EC 1.17.99.9). Catalysed by heme a synthase: ctaA (CGLAU_06660).
* 3-Phospho-D-glycerate <=> 3-Phospho-D-glyceroyl phosphate. ATP + 3-Phospho-D-glycerate <=> ADP + 3-Phospho-D-glyceroyl phosphate (R01512, EC 2.7.2.3). Catalysed by phosphoglycerate kinase: pgk (CGLAU_06710).
* 3-Phospho-D-glycerate <=> 3-Phosphonooxypyruvate. 3-Phospho-D-glycerate + NAD+ <=> 3-Phosphonooxypyruvate + NADH + H+ (R01513, EC 1.1.1.95). Catalysed by D-3-phosphoglycerate dehydrogenase / 2-oxoglutarate reductase: serA (CGLAU_05670).
* L-Serine <=> Pyruvate. L-Serine <=> Pyruvate + Ammonia (R00220, EC 4.3.1.17, 4.3.1.19). Catalysed by L-serine dehydratase: tdcG (CGLAU_06975); threonine dehydratase: ilvA (CGLAU_08260).
* L-Serine <=> O-Phospho-L-serine. O-Phospho-L-serine + H2O <=> L-Serine + Orthophosphate (R00582, EC 3.1.3.3). Catalysed by phosphoserine phosphatase: serB2 (CGLAU_10185).
* O-Phospho-L-serine <=> 3-Phosphonooxypyruvate. O-Phospho-L-serine + 2-Oxoglutarate <=> 3-Phosphonooxypyruvate + L-Glutamate (R04173, EC 2.6.1.52). Catalysed by phosphoserine aminotransferase: serC (CGLAU_03435).
* L-Cystathionine <=> L-Homocysteine. L-Cystathionine + H2O <=> L-Homocysteine + Ammonia + Pyruvate (R01286, EC 4.4.1.13). Catalysed by cysteine-S-conjugate beta-lyase: patB1 (CGLAU_07465), patB2 (CGLAU_09495).
* 2-(2'-Methylthio)ethylmalic acid <=> 3-(2'-Methylthio)ethylmalic acid (R08620, EC 4.2.1.170). Catalysed by 3-isopropylmalate/(R)-2-methylmalate dehydratase large subunit: leuC.
* 2-Oxo-5-methylthiopentanoic acid <=> Homomethionine. 2-Oxo-5-methylthiopentanoic acid + L-Amino acid <=> Homomethionine + 2-Oxo acid (R08622, EC 2.6.1.-). Catalysed by branched-chain amino acid aminotransferase: ilvE.
* L-Homocysteine <=> L-Methionine. 5-Methyltetrahydropteroyltri-L-glutamate + L-Homocysteine <=> Tetrahydropteroyltri-L-glutamate + L-Methionine (R04405, EC 2.1.1.14). Catalysed by 5-methyltetrahydropteroyltriglutamate--homocysteine methyltransferase: metE (CGLAU_00125).
* D-Glycerate <=> 2-Phospho-D-glycerate. D-Glycerate + ATP <=> 2-Phospho-D-glycerate + ADP (R08572, EC 2.7.1.165). Catalysed by glycerate 2-kinase: garK (CGLAU_08075).
* 2-Phospho-D-glycerate <=> Phosphoenolpyruvate. 2-Phospho-D-glycerate <=> Phosphoenolpyruvate + H2O (R00658, EC 4.2.1.11). Catalysed by enolase 1/2/3: eno (CGLAU_09260).
* 2-Phospho-D-glycerate <=> 3-Phospho-D-glycerate (R01518, EC 5.4.2.11). Catalysed by 2,3-bisphosphoglycerate-dependent phosphoglycerate mutase: gpmA1 (CGLAU_01285).
* Ammonia <=> L-Glutamine. L-Glutamine + H2O <=> L-Glutamate + Ammonia (R00256, EC 3.5.1.2, 6.3.5.5). Catalysed by carbamoyl-phosphate synthase large subunit: carB; phosphoribosylformylglycinamidine synthase subunit PurQ / glutaminase: purQ (CGLAU_10500).
* L-Proline <=> (S)-1-Pyrroline-5-carboxylate. L-Proline + NAD+ <=> (S)-1-Pyrroline-5-carboxylate + NADH + H+ (R01248, EC 1.5.1.2). Catalysed by pyrroline-5-carboxylate reductase: proC (CGLAU_01315).
* L-Proline <=> (S)-1-Pyrroline-5-carboxylate. L-Proline + NADP+ <=> (S)-1-Pyrroline-5-carboxylate + NADPH + H+ (R01251, EC 1.5.1.2). Catalysed by pyrroline-5-carboxylate reductase: proC.
* L-Proline <=> (S)-1-Pyrroline-5-carboxylate. L-Proline + Quinone <=> (S)-1-Pyrroline-5-carboxylate + Hydroquinone (R01253, EC 1.5.5.2). Catalysed by RHH-type transcriptional regulator, proline utilization regulon repressor / proline dehydrogenase / delta 1-pyrroline-5-carboxylate dehydrogenase: putA (CGLAU_07280).
* ATP + Glycerol <=> ADP + sn-Glycerol 3-phosphate (R00847, EC 2.7.1.30). Catalysed by glycerol kinase: glpK (CGLAU_11520).
* Links sn-Glycerol 3-phosphate and Glycerol. sn-Glycerol 3-phosphate + H2O <=> Glycerol + Orthophosphate (R00841, EC 3.1.3.21). Catalysed by glycerol-1-phosphatase: yutF (CGLAU_06110).
* Phosphatidate <=> CDP-diacylglycerol. CTP + Phosphatidate <=> Diphosphate + CDP-diacylglycerol (R01799, EC 2.7.7.41). Catalysed by phosphatidate cytidylyltransferase: cdsA (CGLAU_07860).
* Phosphatidate <=> 1-Acyl-sn-glycerol 3-phosphate. Phosphatidate + CoA <=> 1-Acyl-sn-glycerol 3-phosphate + Acyl-CoA (R02241, EC 2.3.1.51). Catalysed by 1-acyl-sn-glycerol-3-phosphate acyltransferase: plsC1 (CGLAU_08485).
* Links Triacylglycerol and 1,2-Diacyl-sn-glycerol. Triacylglycerol + CoA <=> 1,2-Diacyl-sn-glycerol + Acyl-CoA (R02251, EC 2.3.1.20). Catalysed by diacylglycerol O-acyltransferase / trehalose O-mycolyltransferase / mycolyltransferase Ag85: fbpB1 (CGLAU_05725), fbpB2 (CGLAU_05730), fbpC2 (CGLAU_11465).
* ADP <=> ATP. ATP + NDP <=> ADP + Nucleoside triphosphate (R00331, EC 2.7.4.6). Catalysed by nucleoside-diphosphate kinase: ndk (CGLAU_09745).
* L-Glutamate 5-semialdehyde <=> L-Glutamyl 5-phosphate. L-Glutamate 5-semialdehyde + Orthophosphate + NADP+ <=> L-Glutamyl 5-phosphate + NADPH + H+ (R03313, EC 1.2.1.41). Catalysed by glutamate-5-semialdehyde dehydrogenase: proA (CGLAU_09655).
* N-Acetyl-L-glutamate 5-semialdehyde <=> N-Acetyl-L-glutamate 5-phosphate. N-Acetyl-L-glutamate 5-semialdehyde + Orthophosphate + NADP+ <=> N-Acetyl-L-glutamate 5-phosphate + NADPH + H+ (R03443, EC 1.2.1.38). Catalysed by N-acetyl-gamma-glutamyl-phosphate reductase: argC (CGLAU_06025).
* L-Ornithine <=> L-Proline. L-Ornithine <=> L-Proline + Ammonia (R00671, EC 4.3.1.12). Catalysed by ornithine cyclodeaminase: rapL (CGLAU_07290).
* sn-Glycerol 3-phosphate <=> Glycerone phosphate. sn-Glycerol 3-phosphate + NAD+ <=> Glycerone phosphate + NADH + H+ (R00842, EC 1.1.1.94). Catalysed by glycerol-3-phosphate dehydrogenase (NAD(P)+): gpsA (CGLAU_05805).
* sn-Glycerol 3-phosphate <=> Glycerone phosphate. sn-Glycerol 3-phosphate + NADP+ <=> Glycerone phosphate + NADPH + H+ (R00844, EC 1.1.1.94). Catalysed by glycerol-3-phosphate dehydrogenase (NAD(P)+): gpsA.
* D-Ribulose 5-phosphate <=> D-Xylulose 5-phosphate (R01529, EC 5.1.3.1). Catalysed by ribulose-phosphate 3-epimerase: rpe (CGLAU_06765).
* 2-Polyprenyl-6-methoxy-1,4-benzoquinone <=> 2-Polyprenyl-3-methyl-6-methoxy-1,4-benzoquinone. 2-Polyprenyl-6-methoxy-1,4-benzoquinone + S-Adenosyl-L-methionine <=> 2-Polyprenyl-3-methyl-6-methoxy-1,4-benzoquinone + S-Adenosyl-L-homocysteine (R08774). Catalysed by demethylmenaquinone methyltransferase / 2-methoxy-6-polyprenyl-1,4-benzoquinol methylase: ubiE1.
* D-Fructose 6-phosphate <=> D-Fructose 1,6-bisphosphate. ATP + D-Fructose 6-phosphate <=> ADP + D-Fructose 1,6-bisphosphate (R00756, EC 2.7.1.11). Catalysed by ATP-dependent phosphofructokinase / diphosphate-dependent phosphofructokinase: pfkA (CGLAU_05535).
* D-Fructose 1,6-bisphosphate <=> Glycerone phosphate + D-Glyceraldehyde 3-phosphate (R01068, EC 4.1.2.13). Catalysed by fructose-bisphosphate aldolase, class II: fba (CGLAU_11075).
* D-Glyceraldehyde 3-phosphate <=> Glycerone phosphate (R01015, EC 5.3.1.1). Catalysed by triosephosphate isomerase (TIM): tpiA (CGLAU_06705).
* D-Glyceraldehyde 3-phosphate <=> 3-Phospho-D-glyceroyl phosphate. D-Glyceraldehyde 3-phosphate + Orthophosphate + NAD+ <=> 3-Phospho-D-glyceroyl phosphate + NADH + H+ (R01061, EC 1.2.1.12). Catalysed by glyceraldehyde 3-phosphate dehydrogenase (phosphorylating): gap1 (CGLAU_03990), gap2 (CGLAU_06715).
* D-Glyceraldehyde 3-phosphate + D-Fructose 6-phosphate <=> D-Erythrose 4-phosphate + D-Xylulose 5-phosphate. D-Fructose 6-phosphate + D-Glyceraldehyde 3-phosphate <=> D-Erythrose 4-phosphate + D-Xylulose 5-phosphate (R01067, EC 2.2.1.1). Catalysed by transketolase: tkt (CGLAU_06675).
* D-Glyceraldehyde 3-phosphate + Sedoheptulose 7-phosphate <=> D-Xylulose 5-phosphate + D-Ribose 5-phosphate. Sedoheptulose 7-phosphate + D-Glyceraldehyde 3-phosphate <=> D-Ribose 5-phosphate + D-Xylulose 5-phosphate (R01641, EC 2.2.1.1). Catalysed by transketolase: tkt.
* D-Ribose 5-phosphate <=> 5-Phospho-alpha-D-ribose 1-diphosphate. ATP + D-Ribose 5-phosphate <=> AMP + 5-Phospho-alpha-D-ribose 1-diphosphate (R01049, EC 2.7.6.1). Catalysed by ribose-phosphate pyrophosphokinase: prs (CGLAU_04190).
* D-Ribose 5-phosphate <=> D-Ribulose 5-phosphate (R01056, EC 5.3.1.6). Catalysed by ribose 5-phosphate isomerase B: rpiB (CGLAU_09900).
* D-Glyceraldehyde 3-phosphate + Sedoheptulose 7-phosphate <=> D-Erythrose 4-phosphate + D-Fructose 6-phosphate. Sedoheptulose 7-phosphate + D-Glyceraldehyde 3-phosphate <=> D-Erythrose 4-phosphate + D-Fructose 6-phosphate (R08575, EC 2.2.1.2). Catalysed by transaldolase: tal (CGLAU_06680).
* D-Fructose 6-phosphate <=> D-Fructose 1,6-bisphosphate. D-Fructose 1,6-bisphosphate + H2O <=> D-Fructose 6-phosphate + Orthophosphate (R00762, EC 3.1.3.11). Catalysed by fructose-1,6-bisphosphatase II: glpX (CGLAU_04420).
* D-Fructose 6-phosphate <=> D-Fructose 1,6-bisphosphate. Diphosphate + D-Fructose 6-phosphate <=> Orthophosphate + D-Fructose 1,6-bisphosphate (R00764, EC 2.7.1.90). Catalysed by ATP-dependent phosphofructokinase / diphosphate-dependent phosphofructokinase: pfkA.
* 2-Oxoadipate <=> Glutaryl-CoA. 2-Oxoadipate + CoA + NAD+ <=> Glutaryl-CoA + CO2 + NADH + H+ (R01933, EC 1.2.1.-). Catalysed by dihydrolipoyl dehydrogenase: lpd.
* Glutaryl-CoA <=> Crotonoyl-CoA. Glutaryl-CoA + Electron-transferring flavoprotein <=> Crotonoyl-CoA + Reduced electron-transferring flavoprotein + CO2 (R02488, EC 1.3.8.6). Catalysed by glutaryl-CoA dehydrogenase: acdA (CGLAU_11605).
* Indole <=> L-Tryptophan. L-Serine + Indole <=> L-Tryptophan + H2O (R00674, EC 4.2.1.20). Catalysed by tryptophan synthase alpha chain: trpA; tryptophan synthase beta chain: trpB.
* Propanoyl-CoA <=> (S)-Methylmalonyl-CoA. ATP + Propanoyl-CoA + HCO3- <=> ADP + Orthophosphate + (S)-Methylmalonyl-CoA (R01859, EC 6.4.1.3). Catalysed by acetyl-CoA/propionyl-CoA/long-chain acyl-CoA carboxylase, biotin carboxylase, biotin carboxyl carrier protein: accA1; propionyl-CoA/long-chain acyl-CoA carboxylase carboxyl transferase subunit: accD1 (CGLAU_02690), accD2 (CGLAU_02715); acyl-CoA carboxylase epsilon subunit: CGLAU_02685.
* Prephenate <=> 3-(4-Hydroxyphenyl)pyruvate. Prephenate + NAD+ <=> 3-(4-Hydroxyphenyl)pyruvate + CO2 + NADH + H+ (R01728, EC 1.3.1.12). Catalysed by prephenate dehydrogenase: CGLAU_00560.
* Isocitrate <=> Oxalosuccinate. Isocitrate + NADP+ <=> Oxalosuccinate + NADPH + H+ (R01899, EC 1.1.1.42). Catalysed by isocitrate dehydrogenase: icd (CGLAU_02480).
* Oxalosuccinate <=> 2-Oxoglutarate. Oxalosuccinate <=> 2-Oxoglutarate + CO2 (R00268, EC 1.1.1.42). Catalysed by isocitrate dehydrogenase: icd.
* (S)-Malate <=> Oxaloacetate. (S)-Malate + Quinone <=> Oxaloacetate + Hydroquinone (R00361, EC 1.1.5.4). Catalysed by malate dehydrogenase (quinone): mqo (CGLAU_07800).
* (S)-Malate <=> Fumarate. (S)-Malate <=> Fumarate + H2O (R01082, EC 4.2.1.2). Catalysed by fumarate hydratase, class II: fumC (CGLAU_04410).
* D-Glucose 1-phosphate <=> alpha-D-Glucose 6-phosphate (R00959, EC 5.4.2.2). Catalysed by phosphoglucomutase: pgm (CGLAU_10290).
* alpha-D-Glucose 6-phosphate <=> beta-D-Glucose 6-phosphate (R02739, EC 5.3.1.9). Catalysed by glucose-6-phosphate isomerase: pgi (CGLAU_03665).
* beta-D-Glucose 6-phosphate <=> D-Glucono-1,5-lactone 6-phosphate. beta-D-Glucose 6-phosphate + NADP+ <=> D-Glucono-1,5-lactone 6-phosphate + NADPH + H+ (R02736, EC 1.1.1.363, 1.1.1.49). Catalysed by glucose-6-phosphate 1-dehydrogenase: zwf (CGLAU_06685).
* D-Glucono-1,5-lactone 6-phosphate <=> 6-Phospho-D-gluconate. D-Glucono-1,5-lactone 6-phosphate + H2O <=> 6-Phospho-D-gluconate (R02035, EC 3.1.1.31). Catalysed by 6-phosphogluconolactonase: pgl (CGLAU_06695).
* 6-Phospho-D-gluconate <=> D-Ribulose 5-phosphate. 6-Phospho-D-gluconate + NADP+ <=> D-Ribulose 5-phosphate + CO2 + NADPH + H+ (R01528, EC 1.1.1.44). Catalysed by 6-phosphogluconate dehydrogenase: gndA (CGLAU_06265).
* 6-Phospho-D-gluconate <=> D-Ribulose 5-phosphate. 6-Phospho-D-gluconate + NAD+ <=> D-Ribulose 5-phosphate + CO2 + NADH + H+ (R10221, EC 1.1.1.343). Catalysed by 6-phosphogluconate dehydrogenase: gndA.
* beta-D-Glucose 6-phosphate <=> D-Glucono-1,5-lactone 6-phosphate. beta-D-Glucose 6-phosphate + NAD+ <=> D-Glucono-1,5-lactone 6-phosphate + NADH + H+ (R10907, EC 1.1.1.363). Catalysed by glucose-6-phosphate 1-dehydrogenase: zwf.
* alpha-D-Glucose 6-phosphate <=> beta-D-Fructose 6-phosphate (R02740, EC 5.3.1.9). Catalysed by glucose-6-phosphate isomerase: pgi.
* alpha-D-Glucose 6-phosphate <=> D-Fructose 6-phosphate (R13199, EC 5.3.1.9). Catalysed by glucose-6-phosphate isomerase: pgi.
* D-Glucose 1-phosphate <=> D-Glucose 6-phosphate (R08639, EC 5.4.2.2). Catalysed by phosphoglucomutase: pgm.
* D-Glucose 6-phosphate <=> D-Glucose. ATP + D-Glucose <=> ADP + D-Glucose 6-phosphate (R00299, EC 2.7.1.2). Catalysed by glucokinase: glkA (CGLAU_08490).
* D-Glucose 6-phosphate <=> D-Fructose 6-phosphate (R00771, EC 5.3.1.9). Catalysed by glucose-6-phosphate isomerase: pgi.
* 1D-myo-Inositol 3-phosphate <=> myo-Inositol. 1D-myo-Inositol 3-phosphate + H2O <=> myo-Inositol + Orthophosphate (R01187, EC 3.1.3.25). Catalysed by myo-inositol-1(or 4)-monophosphatase: suhB (CGLAU_07200), impA (CGLAU_08160).
* Starch <=> D-Glucose 1-phosphate. Starch + Orthophosphate <=> Amylose + D-Glucose 1-phosphate (R02111, EC 2.4.1.1). Catalysed by glycogen phosphorylase: malP (CGLAU_08095); 4-alpha-glucanotransferase: malQ (CGLAU_09435).
* Starch <=> Maltose + Dextrin. Starch <=> Dextrin + Maltose (R02112, EC 3.2.1.1, 3.2.1.133). Catalysed by cyclomaltodextrinase / maltogenic alpha-amylase / neopullulanase: nplT (CGLAU_00230); maltose alpha-D-glucosyltransferase / alpha-amylase: treS (CGLAU_09500).
* Maltodextrin <=> Maltose. Maltodextrin + H2O <=> Maltose (R11262, EC 3.2.1.1, 3.2.1.133). Catalysed by cyclomaltodextrinase / maltogenic alpha-amylase / neopullulanase: nplT; maltose alpha-D-glucosyltransferase / alpha-amylase: treS.
* L-Homoserine <=> O-Succinyl-L-homoserine. Succinyl-CoA + L-Homoserine <=> CoA + O-Succinyl-L-homoserine (R01777, EC 2.3.1.46). Catalysed by homoserine O-acetyltransferase/O-succinyltransferase: metX (CGLAU_02465).
* O-Succinyl-L-homoserine <=> Succinate + L-Cystathionine. O-Succinyl-L-homoserine + L-Cysteine <=> L-Cystathionine + Succinate (R03260, EC 2.5.1.48). Catalysed by cystathionine gamma-synthase: metB (CGLAU_09920).
* Succinate <=> Fumarate. Quinone + Succinate <=> Hydroquinone + Fumarate (R02164, EC 1.3.5.1). Catalysed by succinate dehydrogenase flavoprotein subunit: frdA (CGLAU_01085); succinate dehydrogenase iron-sulfur subunit: frdB (CGLAU_01090); succinate dehydrogenase cytochrome b subunit: CGLAU_01080.
* Succinate <=> Succinyl-CoA. Succinyl-CoA + Acetate <=> Acetyl-CoA + Succinate (R10343, EC 2.8.3.18). Catalysed by succinyl-CoA:acetate CoA-transferase: cat1 (CGLAU_10415).
* L-Threonine <=> 2-Oxobutanoate. L-Threonine <=> 2-Oxobutanoate + Ammonia (R00996, EC 4.3.1.19). Catalysed by threonine dehydratase: ilvA.
* Fe-coproporphyrin III <=> Coproporphyrin III. Fe-coproporphyrin III + 2 H+ <=> Coproporphyrin III + Fe2+ (R11329, EC 4.99.1.9). Catalysed by protoporphyrin/coproporphyrin ferrochelatase: hemH.
* Aminofructose 6-phosphate <=> Iminoerythrose 4-phosphate. Aminofructose 6-phosphate + D-Ribose 5-phosphate <=> Iminoerythrose 4-phosphate + Sedoheptulose 7-phosphate (R06590, EC 2.2.1.1). Catalysed by transketolase: tkt.
* AMP <=> ADP. ATP + AMP <=> 2 ADP (R00127, EC 2.7.4.3). Catalysed by adenylate kinase: adk (CGLAU_02095).
* IMP <=> 1-(5'-Phosphoribosyl)-5-formamido-4-imidazolecarboxamide. IMP + H2O <=> 1-(5'-Phosphoribosyl)-5-formamido-4-imidazolecarboxamide (R01127, EC 3.5.4.10). Catalysed by phosphoribosylaminoimidazolecarboxamide formyltransferase / IMP cyclohydrolase: purH (CGLAU_03710).
* IMP <=> Xanthosine 5'-phosphate. IMP + NAD+ + H2O <=> Xanthosine 5'-phosphate + NADH + H+ (R01130, EC 1.1.1.205). Catalysed by IMP dehydrogenase: guaB (CGLAU_02320), CGLAU_02325.
* Xanthosine 5'-phosphate <=> Xanthine. Xanthosine 5'-phosphate + Diphosphate <=> Xanthine + 5-Phospho-alpha-D-ribose 1-diphosphate (R02142, EC 2.4.2.8). Catalysed by hypoxanthine phosphoribosyltransferase: hpt (CGLAU_10775).
* Xanthosine 5'-phosphate <=> Xanthosine. Xanthosine 5'-phosphate + H2O <=> Xanthosine + Orthophosphate (R02719, EC 3.1.3.5). Catalysed by 5'-nucleotidase: yhcR1 (CGLAU_04685), yhcR2 (CGLAU_07000); 5'-nucleotidase: nagD (CGLAU_08990); 5'-nucleotidase / UDP-sugar diphosphatase: yfkN (CGLAU_01430).
* Xanthosine <=> Xanthine. Xanthosine + H2O <=> Xanthine + D-Ribose (R02143, EC 3.2.2.1). Catalysed by purine nucleosidase: rihA2 (CGLAU_05025).
* L-Asparagine <=> L-Aspartate. L-Asparagine + H2O <=> L-Aspartate + Ammonia (R00485, EC 3.5.1.1). Catalysed by L-asparaginase: ansA (CGLAU_08320).
* Sulfate <=> Adenylyl sulfate. ATP + Sulfate <=> Diphosphate + Adenylyl sulfate (R00529, EC 2.7.7.4). Catalysed by sulfate adenylyltransferase subunit 1: cysNC (CGLAU_11215); sulfate adenylyltransferase subunit 2: cysD (CGLAU_11220).
* L-Asparagine <=> L-Aspartate. ATP + L-Aspartate + L-Glutamine + H2O <=> AMP + Diphosphate + L-Asparagine + L-Glutamate (R00578, EC 6.3.5.4). Catalysed by asparagine synthase (glutamine-hydrolysing): asnB (CGLAU_08540).
* (S)-Lactate <=> Pyruvate. (S)-Lactate + NAD+ <=> Pyruvate + NADH + H+ (R00703, EC 1.1.1.27). Catalysed by L-lactate dehydrogenase: ldh1 (CGLAU_05050).
* Ethanol <=> Acetaldehyde. Ethanol + NAD+ <=> Acetaldehyde + NADH + H+ (R00754, EC 1.1.1.1). Catalysed by alcohol dehydrogenase, propanol-preferring: adh (CGLAU_11110).
* 5-Phosphoribosylamine <=> 5-Phospho-alpha-D-ribose 1-diphosphate. 5-Phosphoribosylamine + Diphosphate + L-Glutamate <=> L-Glutamine + 5-Phospho-alpha-D-ribose 1-diphosphate + H2O (R01072, EC 2.4.2.14). Catalysed by amidophosphoribosyltransferase: purF (CGLAU_10480).
* L-Leucine <=> 4-Methyl-2-oxopentanoate. L-Leucine + 2-Oxoglutarate <=> 4-Methyl-2-oxopentanoate + L-Glutamate (R01090, EC 2.6.1.42). Catalysed by branched-chain amino acid aminotransferase: ilvE.
* beta-D-Glucose <=> beta-D-Glucose 6-phosphate. ATP + beta-D-Glucose <=> ADP + beta-D-Glucose 6-phosphate (R01600, EC 2.7.1.2). Catalysed by glucokinase: glkA.
* beta-D-Glucose <=> beta-D-Glucose 6-phosphate. Polyphosphate + beta-D-Glucose <=> Polyphosphate + beta-D-Glucose 6-phosphate (R02187, EC 2.7.1.63). Catalysed by polyphosphate glucokinase: ppgK (CGLAU_07205).
* Apo-[acyl-carrier protein] <=> Acyl-carrier protein. CoA + Apo-[acyl-carrier protein] <=> Adenosine 3',5'-bisphosphate + Acyl-carrier protein (R01625, EC 2.7.8.7). Catalysed by holo-[acyl-carrier protein] synthase: acpS (CGLAU_02720); enterobactin synthetase component D / holo-[acyl-carrier protein] synthase: npt.
* alpha-D-Glucose <=> alpha-D-Glucose 6-phosphate. ATP + alpha-D-Glucose <=> ADP + alpha-D-Glucose 6-phosphate (R01786, EC 2.7.1.2). Catalysed by glucokinase: glkA.
* alpha-D-Glucose <=> alpha-D-Glucose 6-phosphate. Polyphosphate + alpha-D-Glucose <=> Polyphosphate + alpha-D-Glucose 6-phosphate (R02189, EC 2.7.1.63). Catalysed by polyphosphate glucokinase: ppgK.
* N-Acetylornithine <=> N-Acetyl-L-glutamate 5-semialdehyde. N-Acetylornithine + 2-Oxoglutarate <=> N-Acetyl-L-glutamate 5-semialdehyde + L-Glutamate (R02283, EC 2.6.1.11). Catalysed by acetylornithine/N-succinyldiaminopimelate aminotransferase: argD (CGLAU_06040).
* (R,R)-Butane-2,3-diol <=> (R)-Acetoin. (R,R)-Butane-2,3-diol + NAD+ <=> (R)-Acetoin + NADH + H+ (R02946, EC 1.1.1.4). Catalysed by meso-butanediol dehydrogenase / (S,S)-butanediol dehydrogenase / diacetyl reductase: budC.
* (S,S)-Butane-2,3-diol <=> (S)-Acetoin. (S,S)-Butane-2,3-diol + NAD+ <=> (S)-Acetoin + NADH + H+ (R03707, EC 1.1.1.76). Catalysed by meso-butanediol dehydrogenase / (S,S)-butanediol dehydrogenase / diacetyl reductase: budC.
* 5-Phosphoribosylamine <=> 5'-Phosphoribosylglycinamide. ATP + 5-Phosphoribosylamine + Glycine <=> ADP + Orthophosphate + 5'-Phosphoribosylglycinamide (R04144, EC 6.3.4.13). Catalysed by phosphoribosylamine---glycine ligase: purD (CGLAU_10560).
* 5'-Phosphoribosylglycinamide <=> 5'-Phosphoribosyl-N-formylglycinamide. 10-Formyltetrahydrofolate + 5'-Phosphoribosylglycinamide <=> Tetrahydrofolate + 5'-Phosphoribosyl-N-formylglycinamide (R04325, EC 2.1.2.2). Catalysed by phosphoribosylglycinamide formyltransferase 1: purN (CGLAU_03705).
* 5'-Phosphoribosyl-N-formylglycinamide <=> 2-(Formamido)-N1-(5'-phosphoribosyl)acetamidine. ATP + 5'-Phosphoribosyl-N-formylglycinamide + L-Glutamine + H2O <=> ADP + Orthophosphate + 2-(Formamido)-N1-(5'-phosphoribosyl)acetamidine + L-Glutamate (R04463, EC 6.3.5.3). Catalysed by phosphoribosylformylglycinamidine synthase subunit PurS: CGLAU_10505; phosphoribosylformylglycinamidine synthase subunit PurQ / glutaminase: purQ; phosphoribosylformylglycinamidine synthase subunit PurL: purL (CGLAU_10495).
* 2-(Formamido)-N1-(5'-phosphoribosyl)acetamidine <=> Aminoimidazole ribotide. ATP + 2-(Formamido)-N1-(5'-phosphoribosyl)acetamidine <=> ADP + Orthophosphate + Aminoimidazole ribotide (R04208, EC 6.3.3.1). Catalysed by phosphoribosylformylglycinamidine cyclo-ligase: purM (CGLAU_10475).
* Aminoimidazole ribotide <=> 5-Carboxyamino-1-(5-phospho-D-ribosyl)imidazole. ATP + Aminoimidazole ribotide + HCO3- <=> ADP + Orthophosphate + 5-Carboxyamino-1-(5-phospho-D-ribosyl)imidazole (R07404, EC 6.3.4.18). Catalysed by 5-(carboxyamino)imidazole ribonucleotide synthase: purK (CGLAU_02740).
* 5-Carboxyamino-1-(5-phospho-D-ribosyl)imidazole <=> 1-(5-Phospho-D-ribosyl)-5-amino-4-imidazolecarboxylate (R07405, EC 5.4.99.18). Catalysed by 5-(carboxyamino)imidazole ribonucleotide mutase: purE (CGLAU_02745).
* 1-(5-Phospho-D-ribosyl)-5-amino-4-imidazolecarboxylate <=> 1-(5'-Phosphoribosyl)-5-amino-4-(N-succinocarboxamide)-imidazole. ATP + 1-(5-Phospho-D-ribosyl)-5-amino-4-imidazolecarboxylate + L-Aspartate <=> ADP + Orthophosphate + 1-(5'-Phosphoribosyl)-5-amino-4-(N-succinocarboxamide)-imidazole (R04591, EC 6.3.2.6). Catalysed by phosphoribosylaminoimidazole-succinocarboxamide synthase: purC (CGLAU_10545).
* 1-(5'-Phosphoribosyl)-5-amino-4-(N-succinocarboxamide)-imidazole <=> 1-(5'-Phosphoribosyl)-5-amino-4-imidazolecarboxamide. 1-(5'-Phosphoribosyl)-5-amino-4-(N-succinocarboxamide)-imidazole <=> Fumarate + 1-(5'-Phosphoribosyl)-5-amino-4-imidazolecarboxamide (R04559, EC 4.3.2.2). Catalysed by adenylosuccinate lyase: purB (CGLAU_10555).
* 1-(5'-Phosphoribosyl)-5-amino-4-imidazolecarboxamide <=> 1-(5'-Phosphoribosyl)-5-formamido-4-imidazolecarboxamide. 10-Formyltetrahydrofolate + 1-(5'-Phosphoribosyl)-5-amino-4-imidazolecarboxamide <=> Tetrahydrofolate + 1-(5'-Phosphoribosyl)-5-formamido-4-imidazolecarboxamide (R04560, EC 2.1.2.3). Catalysed by phosphoribosylaminoimidazolecarboxamide formyltransferase / IMP cyclohydrolase: purH.
* 5'-Phosphoribosylglycinamide <=> 5'-Phosphoribosyl-N-formylglycinamide. Formate + ATP + 5'-Phosphoribosylglycinamide <=> ADP + Orthophosphate + 5'-Phosphoribosyl-N-formylglycinamide (R06974, EC 6.3.1.21). Catalysed by phosphoribosylglycinamide formyltransferase 2: purT (CGLAU_11010).
* 2-Octaprenyl-6-methoxy-1,4-benzoquinone <=> 2-Octaprenyl-3-methyl-6-methoxy-1,4-benzoquinone. 2-Octaprenyl-6-methoxy-1,4-benzoquinone + S-Adenosyl-L-methionine <=> 2-Octaprenyl-3-methyl-6-methoxy-1,4-benzoquinone + S-Adenosyl-L-homocysteine (R04990). Catalysed by demethylmenaquinone methyltransferase / 2-methoxy-6-polyprenyl-1,4-benzoquinol methylase: ubiE1.
* meso-2,3-Butanediol <=> (R)-Acetoin. meso-2,3-Butanediol + NAD+ <=> (R)-Acetoin + NADH + H+ (R10505, EC 1.1.1.-). Catalysed by meso-butanediol dehydrogenase / (S,S)-butanediol dehydrogenase / diacetyl reductase: budC.
* Very-long-chain acyl-CoA <=> Very-long-chain alpha-carboxyacyl-CoA. ATP + Very-long-chain acyl-CoA + HCO3- <=> ADP + Orthophosphate + Very-long-chain alpha-carboxyacyl-CoA (R13256, EC 6.4.1.-). Catalysed by acetyl-CoA/propionyl-CoA/long-chain acyl-CoA carboxylase, biotin carboxylase, biotin carboxyl carrier protein: accA1; long-chain acyl-CoA carboxylase carboxyl transferase subunit: accD3 (CGLAU_11435); propionyl-CoA/long-chain acyl-CoA carboxylase carboxyl transferase subunit: accD1, accD2; acyl-CoA carboxylase epsilon subunit: CGLAU_02685.
* Meromycolic acid <=> Meromycoloyl-[acp Pks13]. ATP + Meromycolic acid + Acyl-carrier protein <=> AMP + Diphosphate + Meromycoloyl-[acp Pks13] (R13274, EC 6.2.1.-). Catalysed by fatty acyl-AMP ligase FadD32: CGLAU_11445.
* Trehalose mycolic-beta-ketoester <=> Trehalose monomycolate. Trehalose monomycolate + NADP+ <=> Trehalose mycolic-beta-ketoester + NADPH + H+ (R13276). Catalysed by mycolic acid reductase: CGLAU_10065.
* Trehalose monomycolate <=> Trehalose dimycolate + alpha,alpha-Trehalose. 2 Trehalose monomycolate <=> alpha,alpha-Trehalose + Trehalose dimycolate (R13277, EC 2.3.1.122). Catalysed by diacylglycerol O-acyltransferase / trehalose O-mycolyltransferase / mycolyltransferase Ag85: fbpB1, fbpB2, fbpC2.
* Links Sinigrin and Sinigrin-6-phosphate. Sinigrin + Protein N(pi)-phospho-L-histidine <=> Sinigrin-6-phosphate + Protein histidine (R13791, EC 2.7.1.-). Catalysed by beta-glucoside PTS system EIICBA component: bglF2 (CGLAU_10715).
* UDP-glucose <=> D-Glucose 1-phosphate. UTP + D-Glucose 1-phosphate <=> Diphosphate + UDP-glucose (R00289, EC 2.7.7.9). Catalysed by UTP--glucose-1-phosphate uridylyltransferase: gtaB (CGLAU_03810).
* D-Fructose <=> D-Fructose 6-phosphate. ATP + D-Fructose <=> ADP + D-Fructose 6-phosphate (R00760, EC 2.7.1.4). Catalysed by fructokinase: kdgK (CGLAU_01965).
* Sucrose <=> D-Fructose. Sucrose + H2O <=> D-Fructose + D-Glucose (R00801, EC 3.2.1.26). Catalysed by beta-fructofuranosidase: scrB1 (CGLAU_01970), scrB2 (CGLAU_04935).
* Links UDP-glucose and UDP-6-sulfoquinovose. UDP-glucose + Sulfite <=> UDP-6-sulfoquinovose + H2O (R05775, EC 3.13.1.1). Catalysed by UDP-sulfoquinovose synthase: CGLAU_04000.
* Prephytoene diphosphate <=> all-trans-Phytoene + Diphosphate (R07270, EC 2.5.1.32). Catalysed by 15-cis-phytoene synthase: crtB.
* Enzyme N6-(dihydrolipoyl)lysine + NAD+ <=> Enzyme N6-(lipoyl)lysine + NADH + H+ (R07618, EC 1.8.1.4). Catalysed by dihydrolipoyl dehydrogenase: lpd.

Other genes on the map
* ppsA (CGLAU_11440): Phthiocerol/phenolphthiocerol synthesis polyketide synthase type I PpsA [K12437]

Modules complete in this genome
* Valine/isoleucine biosynthesis, pyruvate => valine / 2-oxobutanoate => isoleucine (M00019)
* Cysteine biosynthesis, serine => cysteine (M00021)
* Tryptophan biosynthesis, chorismate => tryptophan (M00023)
* C10-C20 isoprenoid biosynthesis, bacteria (M00364)
* C10-C20 isoprenoid biosynthesis, archaea (M00365)
* Histidine biosynthesis, PRPP => histidine (M00026)
* Threonine biosynthesis, aspartate => homoserine => threonine (M00018)
* C5 isoprenoid biosynthesis, non-mevalonate pathway (M00096)
* Leucine biosynthesis, 2-oxoisovalerate => 2-oxoisocaproate (M00432)
* dTDP-L-Rha biosynthesis, Glc-1P => dTDP-L-Rha (M00793)

Related pathways
* Glycolysis / Gluconeogenesis; Citrate cycle (TCA cycle); Pentose phosphate pathway; Ascorbate and aldarate metabolism; Ubiquinone and other terpenoid-quinone biosynthesis; Arginine biosynthesis; Purine metabolism; Alanine, aspartate and glutamate metabolism; Glycine, serine and threonine metabolism; Monobactam biosynthesis; Cysteine and methionine metabolism; Valine, leucine and isoleucine degradation; Valine, leucine and isoleucine biosynthesis; Lysine biosynthesis; Carbapenem biosynthesis; Histidine metabolism; Tryptophan metabolism; Phenylalanine, tyrosine and tryptophan biosynthesis; Novobiocin biosynthesis; Cyanoamino acid metabolism; Starch and sucrose metabolism; Streptomycin biosynthesis; Polyketide sugar unit biosynthesis; Acarbose and validamycin biosynthesis; Glycerophospholipid metabolism; Glyoxylate and dicarboxylate metabolism; Butanoate metabolism; Riboflavin metabolism; Pantothenate and CoA biosynthesis; Porphyrin metabolism; Terpenoid backbone biosynthesis; Carotenoid biosynthesis; Biosynthesis of various antibiotics
